Phenylalanine metabolism in Escherichia coli TW10246
Subsystem of AGORA2 Escherichia coli TW10246, a genome-scale metabolic model of Escherichia coli TW10246, version 2.01. It holds 25 reactions and 24 genes.

- 3-hydroxycinnamic acid + H+ + NADH + O2 => 2,3-dihydroxicinnamic acid + H2O + NAD+ in the cytosol. 3-hydroxycinnamate hydroxylase (EC 1.14.13.-), encoded by ECTW10246_RS20775. MetaNetX MNXR156.
- 3-(3-hydroxy-phenyl)propionate + H+ + NADH + O2 => 3-(2,3-Dihydroxyphenyl)propanoate + H2O + NAD+ in the cytosol. 3-(3-hydroxy-phenyl)propionate hydroxylase (EC 1.14.13.-), encoded by ECTW10246_RS20775. MetaNetX MNXR162.
- trans-Cinnamate + H+ + NADH + O2 => cis-3-(3-carboxyethenyl)-3,5-cyclohexadiene-1,2-diol + NAD+ in the cytosol. Cinnamate dioxygenase (EC 1.14.12.19, 1.14.12.-), encoded by ECTW10246_RS07745 or ECTW10246_RS07740. MetaNetX MNXR1169.
- cis-3-(3-carboxyethenyl)-3,5-cyclohexadiene-1,2-diol + NAD+ => 2,3-dihydroxicinnamic acid + H+ + NADH in the cytosol. 2,3-dihydroxycinnamate dehydrogenase (EC 1.3.1.87), encoded by ECTW10246_RS07735. MetaNetX MNXR1546.
- D-Erythrose 4-phosphate + H2O + Phosphoenolpyruvate => 2-Dehydro-3-deoxy-D-arabino-heptonate 7-phosphate + phosphate in the cytosol. 3-deoxy-D-arabino-heptulosonate 7-phosphate synthetase (EC 4.1.2.15), encoded by (ECTW10246_RS12445 or ECTW10246_RS01115 or ECTW10246_RS19730) and unknown genes. MetaNetX MNXR1486.
- 2-Dehydro-3-deoxy-D-arabino-heptonate 7-phosphate => 3-Dehydroquinate + phosphate in the cytosol. 3-dehydroquinate synthase (EC 4.2.3.4), encoded by ECTW10246_RS03470. MetaNetX MNXR1594.
- 3-Dehydroquinate => 3-Dehydroshikimate + H2O in the cytosol. 3-dehydroquinate dehydratase, irreversible (EC 4.2.1.10), encoded by ECTW10246_RS12510. MetaNetX MNXR55233.
- 3-Dehydroshikimate + H+ + NADPH <=> NADP+ + Shikimate in the cytosol. shikimate dehydrogenase (EC 1.1.1.25), encoded by ECTW10246_RS03880 or ECTW10246_RS12515. MetaNetX MNXR55917.
- ATP + Shikimate => ADP + H+ + Shikimate 5-phosphate in the cytosol. shikimate kinase (EC 2.7.1.71), encoded by 1005517.3.4692_1.peg. MetaNetX MNXR4842.
- Phosphoenolpyruvate + Shikimate 5-phosphate <=> 5-O-(1-Carboxyvinyl)-3-phosphoshikimate + phosphate in the cytosol. 3-phosphoshikimate 1-carboxyvinyltransferase (EC 2.5.1.19), encoded by 1005517.3.1323_6.peg. MetaNetX MNXR4464.
- 5-O-(1-Carboxyvinyl)-3-phosphoshikimate => chorismate + phosphate in the cytosol. chorismate synthase (EC 4.2.3.5), encoded by 1005517.3.3494.peg. MetaNetX MNXR1160.
- chorismate => Prephenate in the cytosol. chorismate mutase (EC 5.4.99.5), encoded by 1005517.3.5215_10_23.peg or 1005517.3.5216_10_13.peg. MetaNetX MNXR1159.
- L-Arogenate + Oxaloacetate <=> L-aspartate + Prephenate in the cytosol. L-arogenate:2-oxoglutarate aminotransferase (EC 2.6.1.57), encoded by 1005517.3.126_16.peg or 1005517.3.1343_16_21.peg or 1005517.3.1343_16_21.peg or 1005517.3.3129_20.peg. MetaNetX MNXR8691.
- H+ + Prephenate => CO2 + H2O + keto-phenylpyruvate in the cytosol. prephenate dehydratase (EC 4.2.1.51), encoded by 1005517.3.5216_10_13.peg. MetaNetX MNXR4404.
- 2-Oxoglutarate + L-phenylalanine <=> L-glutamate + keto-phenylpyruvate in the cytosol. Phenylalanine Transaminase (EC 2.6.1.1, 2.6.1.42, 2.6.1.5, 2.6.1.57, 2.6.1.58, 2.6.1.9), encoded by 1005517.3.126_16.peg or 1005517.3.1343_16_21.peg or 1005517.3.1343_16_21.peg or 1005517.3.3129_20.peg. Rhea 25155; KEGG R00694; MetaNetX MNXR102631.
- H2O + 2-Hydroxy-6-oxonona-2,4-diene-1,9-dioate => H+ + 2-Oxopent-4-enoate + Succinate in the cytosol. 2-hydroxy-6-ketonona-2,4-dienedioic acid hydrolase (EC 3.7.1.-), encoded by ECTW10246_RS20765. MetaNetX MNXR71753.
- H2O + 2-Oxopent-4-enoate => 4-Hydroxy-2-oxopentanoate in the cytosol. 2-oxopent-4-enoate hydratase (EC 4.2.1.80), encoded by ECTW10246_RS20760. MetaNetX MNXR69594.
- 4-Hydroxy-2-oxopentanoate => Acetaldehyde + Pyruvate in the cytosol. 4-hydroxy-2-oxopentanoate aldolase (EC 4.1.3.39), encoded by ECTW10246_RS20750. MetaNetX MNXR2997.
- H2O + 2-hydroxy-6-ketononatrienedioate => Fumarate + H+ + 2-Oxopent-4-enoate in the cytosol. 2-hydroxy-6-ketononotrienedioate hydrolase (EC 3.7.1.14), encoded by ECTW10246_RS20765. MetaNetX MNXR79300.
- H+ + Melilotate + NADH + O2 => 3-(2,3-Dihydroxyphenyl)propanoate + H2O + NAD+ in the cytosol. Melilotate 3-monooxygenase (EC 1.14.13.4), encoded by ECTW10246_RS20775. MetaNetX MNXR7422.
- ATP + CoA + phenylacetate => AMP + phenylacetyl-CoA(4-) + Diphosphate in the cytosol. Phenylacetate Coenzyme A Ligase (EC 6.2.1.30), no gene assigned. Rhea 20959; KEGG R02539; MetaNetX MNXR102315.
- H2O + O2 + phenylacetyl-CoA(4-) => cis-dihydrodiol derivative of phenylacetyl-CoA in the cytosol. predicted multicomponent oxygenase/reductase subunit for phenylacetic acid degradation (EC 1.14.13.149), no gene assigned.
- CoA + cis-dihydrodiol derivative of phenylacetyl-CoA + H2O => Acetyl-CoA + 3-hydroxyadipyl-CoA in the cytosol. Beta-ketoadipyl-CoA thiolase (EC 2.3.1.16), no gene assigned.
- H+ + NADH + O2 + Phenylpropanoate => cis-3-(3-carboxyethyl)-3,5-cyclohexadiene-1,2-diol + NAD+ in the cytosol. Phenylpropanoate Dioxygenase (EC 1.14.12.19), encoded by ECTW10246_RS07745 or ECTW10246_RS07740 or (ECTW10246_RS0127195 and ECTW10246_RS07730). MetaNetX MNXR4410.
- cis-3-(3-carboxyethyl)-3,5-cyclohexadiene-1,2-diol + NAD+ => 3-(2,3-Dihydroxyphenyl)propanoate + H+ + NADH in the cytosol. 2,3-dihydroxyphenylpropionate dehydrogenase (EC 1.3.1.87), encoded by ECTW10246_RS07735. MetaNetX MNXR1582.

Genes: ECTW10246_RS20775, 1005517.3.5215_10_23.peg, 1005517.3.5216_10_13.peg, 1005517.3.3494.peg, ECTW10246_RS07745, ECTW10246_RS07740, ECTW10246_RS12445, ECTW10246_RS01115, ECTW10246_RS19730, ECTW10246_RS07735, ECTW10246_RS03470, ECTW10246_RS12510, ECTW10246_RS20765, ECTW10246_RS20750, 1005517.3.126_16.peg, 1005517.3.1343_16_21.peg, 1005517.3.3129_20.peg, ECTW10246_RS20760, ECTW10246_RS0127195, ECTW10246_RS07730, 1005517.3.1323_6.peg, ECTW10246_RS03880, ECTW10246_RS12515, 1005517.3.4692_1.peg